A KEGG organism pathway
Organism: Candidatus Phytoplasma mali (Prokaryotes > Bacteria > Mycoplasmatota > Phytoplasma)
Derived from the reference map by orthology, which does not show that the pathway is active here.
Only part of this genome's gene assignments is listed here.

Reaction sequence 1 (genes listed for only part of it):
(1) D-Ribulose 5-phosphate + Formaldehyde <=> D-arabino-Hex-3-ulose 6-phosphate. Reaction R05338.
(2) D-arabino-Hex-3-ulose 6-phosphate <=> D-Fructose 6-phosphate. Reaction R05339.
(3) D-Fructose 6-phosphate <=> D-Fructose 1,6-bisphosphate. ATP + D-Fructose 6-phosphate <=> ADP + D-Fructose 1,6-bisphosphate (R00756, EC 2.7.1.11). Catalysed by 6-phosphofructokinase 1: pfkA (ATP_00105).
(4) D-Fructose 1,6-bisphosphate <=> D-Glyceraldehyde 3-phosphate. D-Fructose 1,6-bisphosphate <=> Glycerone phosphate + D-Glyceraldehyde 3-phosphate (R01068, EC 4.1.2.13). Catalysed by fructose-bisphosphate aldolase, class II: fba (ATP_00109).

Further reactions:
Glycerone phosphate <=> D-Glyceraldehyde 3-phosphate. D-Glyceraldehyde 3-phosphate <=> Glycerone phosphate (R01015, EC 5.3.1.1). Catalysed by triosephosphate isomerase (TIM): tpiA (ATP_00166).
L-Methionine => S-Adenosyl-L-methionine. Orthophosphate + Diphosphate + S-Adenosyl-L-methionine <=> ATP + L-Methionine + H2O (R00177, EC 2.5.1.6). Catalysed by S-adenosylmethionine synthetase: metK (ATP_00296).
Glycine <=> L-Serine. 5,10-Methylenetetrahydrofolate + Glycine + H2O <=> Tetrahydrofolate + L-Serine (R00945, EC 2.1.2.1). Catalysed by glycine hydroxymethyltransferase: glyA (ATP_00142).

The pathway described above: Biosynthesis of amino acids - Candidatus Phytoplasma mali
KEGG pathway pml01230
Class: Pathway map
